KBase model GCF_000240075.2: Fructose and mannose metabolism
Organism: Flavobacterium columnare ATCC 49512
3 reactions and 3 genes.
The model file names no subsystems; reactions are grouped by the subsystem or pathway that their identifiers have in BiGG, VMH, KEGG or MetaCyc, so a group may be only a fragment of its pathway.

1. D-Fructose 1-phosphate D-glyceraldehyde-3-phosphate-lyase, EC 4.1.2.13
   D-fructose-1-phosphate <-> Glycerone-phosphate + D-Glyceraldehyde  (cytosol)
   Genes: FCOL_RS04275

2. D-Mannose 6-phosphate 1,6-phosphomutase, EC 5.4.2.8
   D-mannose-6-phosphate <-> D-Mannose1-phosphate  (cytosol)
   Genes: FCOL_RS00420

3. GDP:D-mannose-1-phosphate guanylyltransferase, EC 2.7.7.22
   GDP + D-Mannose1-phosphate <-> Phosphate + GDP-mannose  (cytosol)
   Genes: FCOL_RS11180